brain_model (sysbiolux/ISB705MetabolicNetworkModeling): Transport, extracellular (part 6 of 7)
Organism: Homo sapiens
1148 reactions and 235 genes.

reaction | equation | compartment | EC | gene rule | PMID
Resistance-Nodulation-Cell Division (Rnd) Tcdb:2.A.60.1.14 | Hydrogen carbonate [cytosol] + "1-(S-Glutathionyl)-2,4-Dinitrobenzene" [cytosol] + Bilirubin [extracellular space] -> Hydrogen carbonate [extracellular space] + Bilirubin [cytosol] + "1-(S-Glutathionyl)-2,4-Dinitrobenzene" [extracellular space] | several | - | SLCO1A2 | -
Resistance-Nodulation-Cell Division (Rnd) Tcdb:2.A.60.1.14 | Hydrogen carbonate [cytosol] + S-Glutathionyl-Ethacrynic-Acid [cytosol] + Bilirubin [extracellular space] -> Hydrogen carbonate [extracellular space] + Bilirubin [cytosol] + S-Glutathionyl-Ethacrynic-Acid [extracellular space] | several | - | SLCO1A2 | -
Resistance-Nodulation-Cell Division (Rnd) Tcdb:2.A.60.1.14 | Hydrogen carbonate [cytosol] + Thyroxine [extracellular space] + Glutathionyl-Leuc4 [cytosol] -> Hydrogen carbonate [extracellular space] + Thyroxine [cytosol] + Glutathionyl-Leuc4 [extracellular space] | several | - | SLCO1A2 | -
T4 Transport via Facilitated Diffusion | Thyroxine [extracellular space] <-> Thyroxine [cytosol] | several | - | SLC16A2 | -
Resistance-Nodulation-Cell Division (Rnd) Tcdb:2.A.60.1.14 | Hydrogen carbonate [cytosol] + Thyroxine [extracellular space] + "1-(S-Glutathionyl)-2,4-Dinitrobenzene" [cytosol] -> Hydrogen carbonate [extracellular space] + Thyroxine [cytosol] + "1-(S-Glutathionyl)-2,4-Dinitrobenzene" [extracellular space] | several | - | SLCO1A2 | -
Resistance-Nodulation-Cell Division (Rnd) Tcdb:2.A.60.1.14 | Hydrogen carbonate [cytosol] + Thyroxine [extracellular space] + S-Glutathionyl-Ethacrynic-Acid [cytosol] -> Hydrogen carbonate [extracellular space] + Thyroxine [cytosol] + S-Glutathionyl-Ethacrynic-Acid [extracellular space] | several | - | SLCO1A2 | -
Resistance-Nodulation-Cell Division (Rnd) Tcdb:2.A.60.1.14 | Hydrogen carbonate [cytosol] + Liothyronine [extracellular space] + Glutathionyl-Leuc4 [cytosol] -> Hydrogen carbonate [extracellular space] + Liothyronine [cytosol] + Glutathionyl-Leuc4 [extracellular space] | several | - | SLCO1A2 | -
T3 Transport via Facilitated Diffusion | Liothyronine [extracellular space] <-> Liothyronine [cytosol] | several | - | SLC16A2 | -
Resistance-Nodulation-Cell Division (Rnd) Tcdb:2.A.60.1.14 | Hydrogen carbonate [cytosol] + Liothyronine [extracellular space] + "1-(S-Glutathionyl)-2,4-Dinitrobenzene" [cytosol] -> Hydrogen carbonate [extracellular space] + Liothyronine [cytosol] + "1-(S-Glutathionyl)-2,4-Dinitrobenzene" [extracellular space] | several | - | SLCO1A2 | -
Resistance-Nodulation-Cell Division (Rnd) Tcdb:2.A.60.1.14 | Hydrogen carbonate [cytosol] + Liothyronine [extracellular space] + S-Glutathionyl-Ethacrynic-Acid [cytosol] -> Hydrogen carbonate [extracellular space] + Liothyronine [cytosol] + S-Glutathionyl-Ethacrynic-Acid [extracellular space] | several | - | SLCO1A2 | -
Resistance-Nodulation-Cell Division (Rnd) Tcdb:2.A.60.1.14 | Hydrogen carbonate [cytosol] + Glutathionyl-Leuc4 [cytosol] + Reverse-triiodthyronine [extracellular space] -> Hydrogen carbonate [extracellular space] + Glutathionyl-Leuc4 [extracellular space] + Reverse-triiodthyronine [cytosol] | several | - | SLCO1A2 | -
Resistance-Nodulation-Cell Division (Rnd) Tcdb:2.A.60.1.14 | Hydrogen carbonate [cytosol] + "1-(S-Glutathionyl)-2,4-Dinitrobenzene" [cytosol] + Reverse-triiodthyronine [extracellular space] -> Hydrogen carbonate [extracellular space] + "1-(S-Glutathionyl)-2,4-Dinitrobenzene" [extracellular space] + Reverse-triiodthyronine [cytosol] | several | - | SLCO1A2 | -
Resistance-Nodulation-Cell Division (Rnd) Tcdb:2.A.60.1.14 | Hydrogen carbonate [cytosol] + S-Glutathionyl-Ethacrynic-Acid [cytosol] + Reverse-triiodthyronine [extracellular space] -> Hydrogen carbonate [extracellular space] + S-Glutathionyl-Ethacrynic-Acid [extracellular space] + Reverse-triiodthyronine [cytosol] | several | - | SLCO1A2 | -
Resistance-Nodulation-Cell Division (Rnd) Tcdb:2.A.60.1.14 | Hydrogen carbonate [cytosol] + Prostaglandin E2 [extracellular space] + Glutathionyl-Leuc4 [cytosol] -> Hydrogen carbonate [extracellular space] + Prostaglandin E2 [cytosol] + Glutathionyl-Leuc4 [extracellular space] | several | - | SLCO1A2 | -
Prostaglandin Uniport | Prostaglandin E2 [extracellular space] <-> Prostaglandin E2 [cytosol] | several | - | SLC22A2 or SLC22A2 or SLC22A1 | -
Resistance-Nodulation-Cell Division (Rnd) Tcdb:2.A.60.1.14 | Hydrogen carbonate [cytosol] + Prostaglandin E2 [extracellular space] + "1-(S-Glutathionyl)-2,4-Dinitrobenzene" [cytosol] -> Hydrogen carbonate [extracellular space] + Prostaglandin E2 [cytosol] + "1-(S-Glutathionyl)-2,4-Dinitrobenzene" [extracellular space] | several | - | SLCO1A2 | -
Resistance-Nodulation-Cell Division (Rnd) Tcdb:2.A.60.1.14 | Hydrogen carbonate [cytosol] + Prostaglandin E2 [extracellular space] + S-Glutathionyl-Ethacrynic-Acid [cytosol] -> Hydrogen carbonate [extracellular space] + Prostaglandin E2 [cytosol] + S-Glutathionyl-Ethacrynic-Acid [extracellular space] | several | - | SLCO1A2 | -
Sulfate Transport via Oxalate Antiport (2:1) | Oxalic acid [cytosol] + 2 Sulfate [extracellular space] -> Oxalic acid [extracellular space] + 2 Sulfate [cytosol] | several | - | SLC26A6 or SLC26A6 or SLC26A6 | -
Sulfate Transport via Sodium Symport | 2 Sodium [extracellular space] + Sulfate [extracellular space] <-> 2 Sodium [cytosol] + Sulfate [cytosol] | several | - | SLC13A4 | -
Transport of Quinolinic Acid | Sulfate [cytosol] + Quinolinic acid [extracellular space] <-> Quinolinic acid [cytosol] + Sulfate [extracellular space] | several | - | SLC22A6 | -
Resistance-Nodulation-Cell Division (Rnd) Tcdb:2.A.60.1.5 | Hydrogen carbonate [cytosol] + "1-(S-Glutathionyl)-2,4-Dinitrobenzene" [cytosol] + Prostaglandin A2 [extracellular space] -> Hydrogen carbonate [extracellular space] + "1-(S-Glutathionyl)-2,4-Dinitrobenzene" [extracellular space] + Prostaglandin A2 [cytosol] | several | - | SLCO1B1 | -
Acetylcholine Secretion via Secretory Vesicle (ATP Driven) | H2O [cytosol] + ATP [cytosol] + Acetylcholine [cytosol] -> Hydrogen Ion [cytosol] + ADP [cytosol] + Acetylcholine [extracellular space] + Phosphate [cytosol] | several | - | SLC18A3 | -
Seratonin Reversible Transport in via Sodium Symport/Potassium Antiport (1:2) | 2 Sodium [extracellular space] + 2 Potassium [cytosol] + Serotonin [extracellular space] <-> Serotonin [cytosol] + 2 Sodium [cytosol] + 2 Potassium [extracellular space] | several | - | SLC6A4 | -
H+/K+ Gastric/Non-Gastric P-ATPase And ABC ATPase | H2O [cytosol] + ATP [cytosol] + Potassium [extracellular space] -> Hydrogen Ion [extracellular space] + ADP [cytosol] + Phosphate [cytosol] + Potassium [cytosol] | several | 3.6.3.10, 3.6.3.12 | ATP4A and ATP4B | -
Na+/Ca2+-K+ Antiport | 4 Sodium [cytosol] + Potassium [extracellular space] + Calcium [extracellular space] <-> 4 Sodium [extracellular space] + Potassium [cytosol] + Calcium [cytosol] | several | - | SLC24A4 or SLC24A3 or SLC24A1 or SLC24A4 or SLC24A2 or SLC24A4 | -
Ca ATPase | H2O [cytosol] + ATP [cytosol] + Calcium [cytosol] -> Hydrogen Ion [extracellular space] + ADP [cytosol] + Phosphate [cytosol] + Calcium [extracellular space] | several | 3.6.3.6 | ATP2B3 or ATP2B2 or ATP2B1 or ATP2B4 | -
"Calcium / Sodium Antiporter (1:3), Reversible" | 3 Sodium [extracellular space] + Calcium [cytosol] <-> 3 Sodium [cytosol] + Calcium [extracellular space] | several | - | SLC8A3 or SLC8A3 or SLC8A3 or SLC8A1 or SLC8A3 or SLC8A3 or SLC8A2 or SLC8A3 | -
Calcium (Ca+2) Transport via Diffusion (Extracellular to Cytosol) | Calcium [extracellular space] <-> Calcium [cytosol] | several | 3.6.3.8 | - | -
Transport of Potassium | Potassium [cytosol] -> Potassium [extracellular space] | several | - | (KCNJ8 and ABCC8) or (KCNJ8 and ABCC9) or (KCNJ11 and ABCC8) or (KCNJ11 and ABCC9) | -
Na+/K+ Exchanging ATPase | H2O [cytosol] + Sodium [cytosol] + ATP [cytosol] + Potassium [extracellular space] -> Hydrogen Ion [cytosol] + Sodium [extracellular space] + ADP [cytosol] + Phosphate [cytosol] + Potassium [cytosol] | several | 3.6.3.9 | (ATP1B1 and ATP1A3) or (ATP1A2 and ATP1B4) or (ATP1B3 and ATP1A1) or (ATP1B1 and ATP1A4) or (ATP1B2 and ATP1A3) or (ATP1B2 and ATP1A1) or (ATP1B2 and ATP1A2) or (ATP1B1 and ATP1A1) or (ATP1B4 and ATP1A1) or (ATP1A4 and ATP1B4) or (ATP1B1 and ATP1A2) | -
"Transport of Norepinephrine via Sodium Symport (1:2), Reversible" | 2 Sodium [extracellular space] + Norepinephrine [extracellular space] <-> Norepinephrine [cytosol] + 2 Sodium [cytosol] | several | - | SLC6A2 or SLC6A3 | -
Transport of Norepinephrine via Uniport | Norepinephrine [extracellular space] <-> Norepinephrine [cytosol] | several | - | SLC22A3 or SLC22A2 or SLC22A2 or SLC22A1 | -
Secretion of Noradrenaline via Secretory Vesicle (ATP Driven) | H2O [cytosol] + Norepinephrine [cytosol] + ATP [cytosol] -> Hydrogen Ion [cytosol] + ADP [cytosol] + Phosphate [cytosol] + Norepinephrine [extracellular space] | several | 2.7.7.18 | SLC18A1 or SLC18A2 | -
Histamine Uniport | Histamine [extracellular space] <-> Histamine [cytosol] | several | - | SLC22A3 or SLC22A2 or SLC22A2 or SLC22A5 | -
Histamine Secretion via Secretory Vesicle (ATP Driven) | H2O [cytosol] + ATP [cytosol] + Histamine [cytosol] -> Hydrogen Ion [cytosol] + ADP [cytosol] + Phosphate [cytosol] + Histamine [extracellular space] | several | 2.7.1.1 | SLC18A1 or SLC18A2 | -
Transport of Leukotriene E4 | Leukotriene E4 [extracellular space] <-> Leukotriene E4 [cytosol] | several | - | SLC22A10 | -
Uridine Faciliated Transport in Cytosol | Uridine [extracellular space] <-> Uridine [cytosol] | several | - | SLC29A2 or SLC29A1 | -
Transport of Inosine (Diffusion) | Inosine [extracellular space] <-> Inosine [cytosol] | several | - | SLC29A2 or SLC29A1 | -
"Transport of 6-Oxo-Prostaglandin F1Alpha, Lactate Antiport" | L-Lactic acid [extracellular space] + 6-Keto-prostaglandin F1a [cytosol] <-> L-Lactic acid [cytosol] + 6-Keto-prostaglandin F1a [extracellular space] | several | - | - | -
HMR_0155 | Butyric acid [extracellular space] <-> Butyric acid [cytosol] | several | - | SLC27A6 or FABP3 or SLC27A1 or CD36 or SLC27A3 or FABP2 or FABP1 or FABP7 or FABP5 or SLC27A4 or FABP6 or FABP4 or FABP12 or FABP9 | -
Cation Diffusion Facilitator (Cdf) Tcdb:2.A.4.2.3 | Zinc (II) ion [cytosol] -> Zinc (II) ion [extracellular space] | several | - | SLC30A1 | -
Y+Lat2 Utilized Transport | Sodium [extracellular space] + Citrulline [cytosol] + L-Proline [extracellular space] -> Sodium [cytosol] + L-Proline [cytosol] + Citrulline [extracellular space] | several | - | SLC7A6 | -
Y+Lat2 Utilized Transport | Sodium [extracellular space] + L-Lysine [cytosol] + L-Phenylalanine [extracellular space] -> Sodium [cytosol] + L-Lysine [extracellular space] + L-Phenylalanine [cytosol] | several | - | SLC7A6 | -
Y+Lat2 Utilized Transport | Sodium [extracellular space] + L-Arginine [cytosol] + L-Phenylalanine [extracellular space] -> Sodium [cytosol] + L-Arginine [extracellular space] + L-Phenylalanine [cytosol] | several | - | SLC7A6 | -
Y+Lat2 Utilized Transport | Sodium [extracellular space] + Ornithine [cytosol] + L-Phenylalanine [extracellular space] -> Sodium [cytosol] + Ornithine [extracellular space] + L-Phenylalanine [cytosol] | several | - | SLC7A6 | -
Y+Lat2 Utilized Transport | Sodium [extracellular space] + Citrulline [cytosol] + L-Phenylalanine [extracellular space] -> Sodium [cytosol] + L-Phenylalanine [cytosol] + Citrulline [extracellular space] | several | - | SLC7A6 | -
Y+Lat2 Utilized Transport | Sodium [extracellular space] + L-Cysteine [extracellular space] + L-Lysine [cytosol] -> Sodium [cytosol] + L-Cysteine [cytosol] + L-Lysine [extracellular space] | several | - | SLC7A6 | -
Y+Lat2 Utilized Transport | Sodium [extracellular space] + L-Asparagine [extracellular space] + L-Lysine [cytosol] -> Sodium [cytosol] + L-Asparagine [cytosol] + L-Lysine [extracellular space] | several | - | SLC7A6 | -
Y+Lat2 Utilized Transport | Sodium [extracellular space] + Glycine [extracellular space] + Ornithine [cytosol] -> Sodium [cytosol] + Glycine [cytosol] + Ornithine [extracellular space] | several | - | SLC7A6 | -
Y+Lat2 Utilized Transport | Sodium [extracellular space] + L-Alanine [extracellular space] + Ornithine [cytosol] -> Sodium [cytosol] + L-Alanine [cytosol] + Ornithine [extracellular space] | several | - | SLC7A6 | -
Y+Lat2 Utilized Transport | Sodium [extracellular space] + L-Glutamine [extracellular space] + Ornithine [cytosol] -> Sodium [cytosol] + L-Glutamine [cytosol] + Ornithine [extracellular space] | several | - | SLC7A6 | -
Y+Lat2 Utilized Transport | Sodium [extracellular space] + Ornithine [cytosol] + L-Methionine [extracellular space] -> Sodium [cytosol] + L-Methionine [cytosol] + Ornithine [extracellular space] | several | - | SLC7A6 | -
Y+Lat2 Utilized Transport | Sodium [extracellular space] + L-Cysteine [extracellular space] + Ornithine [cytosol] -> Sodium [cytosol] + L-Cysteine [cytosol] + Ornithine [extracellular space] | several | - | SLC7A6 | -
Y+Lat2 Utilized Transport | Sodium [extracellular space] + L-Asparagine [extracellular space] + Ornithine [cytosol] -> Sodium [cytosol] + L-Asparagine [cytosol] + Ornithine [extracellular space] | several | - | SLC7A6 | -
Y+Lat2 Utilized Transport | Sodium [extracellular space] + Ornithine [cytosol] + L-Homoserine [extracellular space] -> Sodium [cytosol] + L-Homoserine [cytosol] + Ornithine [extracellular space] | several | - | SLC7A6 | -
Y+Lat2 Utilized Transport | Sodium [extracellular space] + Citrulline [cytosol] + L-Isoleucine [extracellular space] -> Sodium [cytosol] + L-Isoleucine [cytosol] + Citrulline [extracellular space] | several | - | SLC7A6 | -
Y+Lat2 Utilized Transport | Sodium [extracellular space] + Citrulline [cytosol] + L-Methionine [extracellular space] -> Sodium [cytosol] + L-Methionine [cytosol] + Citrulline [extracellular space] | several | - | SLC7A6 | -
Y+Lat2 Utilized Transport | Sodium [extracellular space] + L-Cysteine [extracellular space] + L-Arginine [cytosol] -> Sodium [cytosol] + L-Cysteine [cytosol] + L-Arginine [extracellular space] | several | - | SLC7A6 | -
Y+Lat2 Utilized Transport | Sodium [extracellular space] + L-Asparagine [extracellular space] + L-Arginine [cytosol] -> Sodium [cytosol] + L-Asparagine [cytosol] + L-Arginine [extracellular space] | several | - | SLC7A6 | -
Y+Lat2 Utilized Transport | Sodium [extracellular space] + L-Arginine [cytosol] + L-Homoserine [extracellular space] -> Sodium [cytosol] + L-Arginine [extracellular space] + L-Homoserine [cytosol] | several | - | SLC7A6 | -
Diffusion of Putriscine into the Endothelial Cells | Putrescine [extracellular space] <-> Putrescine [cytosol] | several | - | - | -
Y+Lat2 Utilized Transport | Sodium [extracellular space] + Citrulline [cytosol] + L-Homoserine [extracellular space] -> Sodium [cytosol] + L-Homoserine [cytosol] + Citrulline [extracellular space] | several | - | SLC7A6 | -
Major Facilitator (Mfs) Tcdb:2.A.18.6.3 | Sodium [extracellular space] + L-Glutamic acid [extracellular space] -> L-Glutamic acid [cytosol] + Sodium [cytosol] | several | - | SLC38A3 | -
Transport of Inositol via Sodium Symport | Sodium [extracellular space] + myo-Inositol [extracellular space] <-> Sodium [cytosol] + myo-Inositol [cytosol] | several | - | SLC5A3 | -
Inositol Transport via Sodium Symport | 2 Sodium [extracellular space] + myo-Inositol [extracellular space] <-> 2 Sodium [cytosol] + myo-Inositol [cytosol] | several | - | SLC5A11 | -
Y+Lat2 Utilized Transport | Sodium [extracellular space] + Glycine [extracellular space] + Citrulline [cytosol] -> Sodium [cytosol] + Glycine [cytosol] + Citrulline [extracellular space] | several | - | SLC7A6 | -
Y+Lat2 Utilized Transport | Sodium [extracellular space] + L-Glutamine [extracellular space] + Citrulline [cytosol] -> Sodium [cytosol] + L-Glutamine [cytosol] + Citrulline [extracellular space] | several | - | SLC7A6 | -
"Transport of L-Glutamine via Sodium Symport, Reversible" | Sodium [extracellular space] + L-Glutamine [extracellular space] -> Sodium [cytosol] + L-Glutamine [cytosol] | several | - | SLC38A1 or SLC6A14 or SLC38A2 or SLC38A4 or (SLC6A19 and CLTRN) or (SLC6A19 and ACE2) | -
Y+Lat2 Utilized Transport | Sodium [extracellular space] + L-Cysteine [extracellular space] + Citrulline [cytosol] -> Sodium [cytosol] + L-Cysteine [cytosol] + Citrulline [extracellular space] | several | - | SLC7A6 | -
Y+Lat2 Utilized Transport | Sodium [extracellular space] + L-Asparagine [extracellular space] + Citrulline [cytosol] -> Sodium [cytosol] + L-Asparagine [cytosol] + Citrulline [extracellular space] | several | - | SLC7A6 | -
Y+Lat2 Utilized Transport | Sodium [extracellular space] + L-Alanine [extracellular space] + Citrulline [cytosol] -> Sodium [cytosol] + L-Alanine [cytosol] + Citrulline [extracellular space] | several | - | SLC7A6 | -
Adenosine Transport (Na/Adn Symport) | Sodium [extracellular space] + Adenosine [extracellular space] -> Sodium [cytosol] + Adenosine [cytosol] | several | - | SLC28A1 or SLC28A1 or SLC28A3 or SLC28A2 | -
Fatty Acid Transport via Diffusion | Arachidic acid [extracellular space] <-> Arachidic acid [cytosol] | several | - | - | -
L-Ascorbate Transport via Facilitated Diffusion | Ascorbic acid [extracellular space] <-> Ascorbic acid [cytosol] | several | - | - | -
L-Ascorbate Transport via Proton Symport | Sodium [extracellular space] + Ascorbic acid [extracellular space] <-> Sodium [cytosol] + Ascorbic acid [cytosol] | several | - | SLC23A2 or SLC23A1 or SLC23A2 or SLC23A1 | -
Biotin Transport via Sodium Symport | H2O [cytosol] + Sodium [extracellular space] + ATP [cytosol] + Biotin [extracellular space] -> Hydrogen Ion [cytosol] + Sodium [cytosol] + ADP [cytosol] + Phosphate [cytosol] + Biotin [cytosol] | several | - | SLC5A6 | -
Cholate Transport via Sodium Symport | 2 Sodium [extracellular space] + Cholic acid [extracellular space] -> 2 Sodium [cytosol] + Cholic acid [cytosol] | several | - | SLC10A1 or SLC10A2 | -
Choline Uniport | Choline [extracellular space] <-> Choline [cytosol] | several | - | SLC22A2 or SLC22A5 or SLC22A2 | -
Transporter of Carbon Monoxide via Diffusion | Carbon monoxide [cytosol] <-> Carbon monoxide [extracellular space] | several | - | - | -
L-Carnitine Reversible Transport | L-Carnitine [extracellular space] <-> L-Carnitine [cytosol] | several | - | SLC22A5 | -
L-Carnitine Inward Transport by Na+ Symport | Sodium [extracellular space] + L-Carnitine [extracellular space] -> Sodium [cytosol] + L-Carnitine [cytosol] | several | - | SLC22A5 | -
Cytosine Transport via Faciliated Diffusion | Cytosine [extracellular space] <-> Cytosine [cytosol] | several | - | SLC29A2 | -
"Chondroitin Sulfate A Transport, Golgi to Extracellular" | Chondroitin Sulfate A (GalNac4S-Glca) Proteoglycan [Golgi apparatus] -> Chondroitin Sulfate A (GalNac4S-Glca) Proteoglycan [extracellular space] | several | - | - | -
"Chondroitin Sulfate D Transport, Golgi to Extracellular" | Chondroitin Sulfate D (GlcNac6S-Glca2S) Proteoglycan [Golgi apparatus] -> Chondroitin Sulfate D (GlcNac6S-Glca2S) Proteoglycan [extracellular space] | several | - | - | -
Cytidine Transport in via Sodium Symport | Sodium [extracellular space] + Cytidine [extracellular space] -> Sodium [cytosol] + Cytidine [cytosol] | several | - | SLC28A1 or SLC28A1 or SLC28A3 | -
Deoxyadenosine Transport via Diffusion | Deoxyadenosine [extracellular space] <-> Deoxyadenosine [cytosol] | several | - | SLC29A2 | -
Diacylglycerol Transport | Diglyceride [extracellular space] <-> Diglyceride [cytosol] | several | - | - | -
Deoxycytidine Transport via Diffusion | Deoxycytidine [extracellular space] <-> Deoxycytidine [cytosol] | several | - | SLC29A2 | -
Deoyguanosine Transport via Diffusion | Deoxyguanosine [extracellular space] <-> Deoxyguanosine [cytosol] | several | - | SLC29A2 | -
Dehydroascorbate Transport (Uniport) | Dehydroascorbic acid [extracellular space] <-> Dehydroascorbic acid [cytosol] | several | - | SLC2A3 or SLC2A1 or SLC2A4 | -
Deoxyinosine Transport via Diffusion | Deoxyinosine [extracellular space] <-> Deoxyinosine [cytosol] | several | - | SLC29A2 | -
Transport of Dopamine 3-0-Sulfate (Diffusion) | Dopamine 3-O-sulfate [cytosol] -> Dopamine 3-O-sulfate [extracellular space] | several | - | - | -
Transport of Deoxyuridine via Diffusion | Deoxyuridine [extracellular space] <-> Deoxyuridine [cytosol] | several | - | SLC29A2 | -
Transport of Estradiol | Estradiol [extracellular space] <-> Estradiol [cytosol] | several | - | - | -
Transport of Estrone-3-Sulfate via Sodium Symport | 2 Sodium [extracellular space] + Estrone sulfate [extracellular space] -> 2 Sodium [cytosol] + Estrone sulfate [cytosol] | several | - | SLC10A1 | -
Fatty Acid Electroneutral Transport | Sodium [cytosol] + Oleic acid [cytosol] <-> Sodium [extracellular space] + Oleic acid [extracellular space] | several | - | SLC27A1 or SLC27A1 | -
Uptake of Octadecenoate | ATP [cytosol] + CoA [cytosol] + Oleic acid [extracellular space] -> Pyrophosphate [cytosol] + AMP [cytosol] + Oleoyl-CoA [cytosol] | several | - | SLC27A4 | -
Fatty Acid Electroneutral Transport | Sodium [cytosol] + Stearic acid [cytosol] <-> Sodium [extracellular space] + Stearic acid [extracellular space] | several | - | SLC27A1 or SLC27A1 | -
Transport of Iron (Fe2+) | Fe2+ [extracellular space] -> Fe2+ [cytosol] | several | - | - | -
Transport of D-Fructose via Uniport | D-Fructose [extracellular space] <-> D-Fructose [cytosol] | several | - | SLC2A8 or SLC2A2 or SLC2A7 or SLC2A5 or SLC2A11 | -
D-Fructose Transport via Sodium Symport | Sodium [extracellular space] + D-Fructose [extracellular space] <-> Sodium [cytosol] + D-Fructose [cytosol] | several | - | SLC5A10 or SLC5A9 | -
Blood Group Intracellular Transport | "Iv3-A-Neu5Ac,Iii4-A-Fuc-Lc4Cer" [extracellular space] <-> "Iv3-A-Neu5Ac,Iii4-A-Fuc-Lc4Cer" [cytosol] | several | - | - | -
Blood Group Intracellular Transport | (Gal)3 (Glc)1 (GlcNac)1 (LFuc)2 (Cer)1 [extracellular space] <-> (Gal)3 (Glc)1 (GlcNac)1 (LFuc)2 (Cer)1 [cytosol] | several | - | - | -
Blood Group Intracellular Transport | (Gal)6 (Glc)1 (GlcNac)3 (LFuc)2 (Cer)1 [extracellular space] <-> (Gal)6 (Glc)1 (GlcNac)3 (LFuc)2 (Cer)1 [cytosol] | several | - | - | -
Glucosamine Transport (Uniport) | Glucosamine [extracellular space] <-> Glucosamine [cytosol] | several | - | SLC2A1 or SLC2A4 or SLC2A2 | -
Globoside Transport | Tetrahexosylceramide (d18:1/12:0) [cytosol] <-> Tetrahexosylceramide (d18:1/12:0) [extracellular space] | several | - | - | -
Glycocholate Transport via Sodium Symport | 2 Sodium [extracellular space] + Glycocholic acid [extracellular space] -> 2 Sodium [cytosol] + Glycocholic acid [cytosol] | several | - | SLC10A1 or SLC10A2 | -
Glucose Transport via Membrane Vesicle | D-Glucose [endoplasmic reticulum] -> D-Glucose [extracellular space] | several | - | - | -
Transport of D-Glucose from Extracellular Space to Cytosol of Mucosal Cells in Small Intestine | H2O [cytosol] + 2 Sodium [extracellular space] + ATP [cytosol] + D-Glucose [extracellular space] -> Hydrogen Ion [cytosol] + 2 Sodium [cytosol] + ADP [cytosol] + Phosphate [cytosol] + D-Glucose [cytosol] | several | - | SLC5A1 | -
HMR_8884 | 2 Sodium [extracellular space] + D-Glucose [extracellular space] -> 2 Sodium [cytosol] + D-Glucose [cytosol] | several | - | SLC5A1 | -
Transport of Gq1Balpha | Gq1Balpha [cytosol] <-> Gq1Balpha [extracellular space] | several | - | - | -
Guanosine Transport in via Sodium Symport | Sodium [extracellular space] + Guanosine [extracellular space] -> Sodium [cytosol] + Guanosine [cytosol] | several | - | SLC28A2 or SLC28A3 | -
"Heparan Sulfate Transport, Golgi to Extracellular" | Heparan Sulfate Proteoglycan [Golgi apparatus] -> Heparan Sulfate Proteoglycan [extracellular space] | several | - | - | -
Transport of Inosine via Sodium Symport | Sodium [extracellular space] + Inosine [extracellular space] -> Sodium [cytosol] + Inosine [cytosol] | several | - | SLC28A2 or SLC28A3 | -
"Keratan Sulfate Ii (Core2) Transport, Golgi to Extracellular" | Keratan Sulfate Ii (Core 2-Linked) [Golgi apparatus] -> Keratan Sulfate Ii (Core 2-Linked) [extracellular space] | several | - | - | -
Lactose Transport from Golgi to Extracellular (Via Vesicle) | Alpha-Lactose [Golgi apparatus] -> Alpha-Lactose [extracellular space] | several | - | - | -
Transport of Leukotriene B4 | Leukotriene B4 [extracellular space] <-> Leukotriene B4 [cytosol] | several | - | SLC22A10 | -
Transport of Leukotriene D4 | Leukotriene D4 [extracellular space] <-> Leukotriene D4 [cytosol] | several | - | - | -
Fatty Acid Transport via Diffusion | Tetracosanoic acid [extracellular space] <-> Tetracosanoic acid [cytosol] | several | - | SLC27A2 | -
Fatty Acid Transport via Diffusion | Linoelaidic Acid (All Trans C18:2) [extracellular space] <-> Linoelaidic Acid (All Trans C18:2) [cytosol] | several | - | - | -
Fatty Acid Transport via Diffusion | Alpha-Linolenic acid [extracellular space] <-> Alpha-Linolenic acid [cytosol] | several | - | SLC27A5 | -
Monoacylglycerol 2 Transport | Monoacylglycerol 2 [extracellular space] <-> Monoacylglycerol 2 [cytosol] | several | - | - | -
Maltose Transport (Uniport) | D-Maltose [extracellular space] <-> D-Maltose [cytosol] | several | - | SLC2A3 | -
Mannose Transport (Uniport) | D-Mannose [extracellular space] <-> D-Mannose [cytosol] | several | - | SLC2A1 or SLC2A3 or SLC2A2 | -
D-Mannose Transport via Sodium Symport | Sodium [extracellular space] + D-Mannose [extracellular space] <-> Sodium [cytosol] + D-Mannose [cytosol] | several | - | SLC5A10 or SLC5A9 | -
Transport of Nitric Oxide (Diffusion) | Nitric oxide [extracellular space] <-> Nitric oxide [cytosol] | several | - | - | -
"Transport of peroxide Anion via Diffusion, Extracellular" | Superoxide [cytosol] <-> Superoxide [extracellular space] | several | - | - | -
Transport of 9-O-Acetylated Gd3 | 9-O-Acetylated Gd3 [cytosol] <-> 9-O-Acetylated Gd3 [extracellular space] | several | - | - | -
Phosphatidylethanolamine Transport | Phosphatidylethanolamine [extracellular space] <-> Phosphatidylethanolamine [cytosol] | several | - | - | -
Pantothenate Sodium Symporter Ii | H2O [cytosol] + Sodium [extracellular space] + ATP [cytosol] + Pantothenic acid [extracellular space] -> Hydrogen Ion [cytosol] + Sodium [cytosol] + ADP [cytosol] + Phosphate [cytosol] + Pantothenic acid [cytosol] | several | - | SLC5A6 | -
Active Transport | Sodium [extracellular space] + Pantothenic acid [extracellular space] <-> Sodium [cytosol] + Pantothenic acid [cytosol] | several | - | - | -
Transport of Phosphatidylserine | Phosphatidylserine [extracellular space] <-> Phosphatidylserine [cytosol] | several | - | - | -
Rtotal2 Transport | R Total 2 Position [extracellular space] <-> R Total 2 Position [cytosol] | several | - | - | -
Fatty Acid Transport via Diffusion | Stearidonic acid [extracellular space] <-> Stearidonic acid [cytosol] | several | - | - | -
Taurocholate Transport via Sodium Symport | 2 Sodium [extracellular space] + Taurocholic acid [extracellular space] -> 2 Sodium [cytosol] + Taurocholic acid [cytosol] | several | - | SLC10A1 or SLC10A2 | -
Thymidine Transport in via Sodium Symport | Sodium [extracellular space] + Thymidine [extracellular space] -> Sodium [cytosol] + Thymidine [cytosol] | several | - | SLC28A1 or SLC28A1 or SLC28A3 | -
Thymd Transport | Thymidine [extracellular space] -> Thymidine [cytosol] | several | - | SLC29A2 or SLC29A1 | -
Thymine Reversible Transport via Faciliated Diffusion | Thymine [extracellular space] <-> Thymine [cytosol] | several | - | SLC29A2 | -
Testosterone Transport | Testosterone [extracellular space] <-> Testosterone [cytosol] | several | - | - | -
Thromboxane A2 Transport | Thromboxane A2 [extracellular space] <-> Thromboxane A2 [cytosol] | several | - | - | -
Uracil Transport via Faciliated Diffusion | Uracil [extracellular space] <-> Uracil [cytosol] | several | - | SLC29A2 | -
Urate Export from Cytosol | Uric acid [cytosol] -> Uric acid [extracellular space] | several | - | - | -
"Urea, Water Symport" | H2O [extracellular space] + Urea [extracellular space] <-> H2O [cytosol] + Urea [cytosol] | several | - | SLC5A1 | -
Urea Transport via Facilitate Diffusion | Urea [extracellular space] <-> Urea [cytosol] | several | - | SLC5A1 | -
Uridine Transport in via Sodium Symport | Sodium [extracellular space] + Uridine [extracellular space] -> Sodium [cytosol] + Uridine [cytosol] | several | - | SLC28A1 or SLC28A1 or SLC28A3 or SLC28A2 | -
Cholesterol Ester Transporter | Cholesterol Ester [extracellular space] <-> Cholesterol Ester [cytosol] | several | - | - | -
24 Trihydroxy Cholesterol Transport | "(24S)-7Alpha,24-Dihydroxycholesterol" [cytosol] <-> "(24S)-7Alpha,24-Dihydroxycholesterol" [extracellular space] | several | - | - | -
27 Trihydroxy Cholesterol Transport | "7-a,27-Dihydroxycholesterol" [cytosol] <-> "7-a,27-Dihydroxycholesterol" [extracellular space] | several | - | - | -
Xylitol Transport via Passive Diffusion | D-Xylitol [extracellular space] <-> D-Xylitol [cytosol] | several | - | - | -
ATP-Binding Cassette (ABC) Tcdb:3.A.1.208.9 | ATP [endoplasmic reticulum] + Bilirubin diglucuronide [endoplasmic reticulum] + H2O [endoplasmic reticulum] -> ADP [endoplasmic reticulum] + Bilirubin diglucuronide [extracellular space] + Hydrogen Ion [endoplasmic reticulum] + Phosphate [endoplasmic reticulum] | several | - | ABCC3 | -
Free Diffusion | Hydrogen sulfide [cytosol] <-> Hydrogen sulfide [extracellular space] | several | - | - | -
Na (+)Bile Acid Symporter Active Transport | Sodium [extracellular space] + Taurocholic acid [extracellular space] -> Sodium [cytosol] + Taurocholic acid [cytosol] | several | - | SLC10A1 | -
Concentrative Nucleoside Transporter (Cnt) Tcdb:2.A.41.2.3 | Sodium [extracellular space] + Deoxyadenosine [extracellular space] -> Sodium [cytosol] + Deoxyadenosine [cytosol] | several | - | SLC28A1 or SLC28A3 | -
Concentrative Nucleoside Transporter (Cnt) Tcdb:2.A.41.2.3 | Sodium [extracellular space] + Deoxycytidine [extracellular space] -> Sodium [cytosol] + Deoxycytidine [cytosol] | several | - | SLC28A1 or SLC28A3 | -
Concentrative Nucleoside Transporter (Cnt) Tcdb:2.A.41.2.4 | Sodium [extracellular space] + Deoxyguanosine [extracellular space] -> Sodium [cytosol] + Deoxyguanosine [cytosol] | several | - | SLC28A2 or SLC28A3 | -
ATP Exporter (ATP-E) Tcdb:9.A.6.1.1 | ATP [cytosol] <-> ATP [extracellular space] | several | - | - | -
Glycoside-Pentoside-Hexuronide (Gph):Cation Symporter Tcdb:2.A.28.1.1 | Sodium [extracellular space] + Glycocholic acid [extracellular space] -> Sodium [cytosol] + Glycocholic acid [cytosol] | several | - | SLC10A1 | -
Glycoside-Pentoside-Hexuronide (Gph):Cation Symporter Tcdb:2.A.28.1.1 | 2 Sodium [extracellular space] + Chenodeoxycholic acid [extracellular space] -> 2 Sodium [cytosol] + Chenodeoxycholic acid [cytosol] | several | - | SLC10A1 | -
Glycoside-Pentoside-Hexuronide (Gph):Cation Symporter Tcdb:2.A.28.1.1 | 2 Sodium [extracellular space] + Taurochenodesoxycholic acid [extracellular space] -> 2 Sodium [cytosol] + Taurochenodesoxycholic acid [cytosol] | several | - | SLC10A1 | -
Glycoside-Pentoside-Hexuronide (Gph):Cation Symporter Tcdb:2.A.28.1.1 | 2 Sodium [extracellular space] + Chenodeoxycholic acid glycine conjugate [extracellular space] -> 2 Sodium [cytosol] + Chenodeoxycholic acid glycine conjugate [cytosol] | several | - | SLC10A1 | -
Glycoside-Pentoside-Hexuronide (Gph):Cation Symporter Tcdb:2.A.28.1.1 | 2 Sodium [extracellular space] + Lithocholyltaurine [extracellular space] -> 2 Sodium [cytosol] + Lithocholyltaurine [cytosol] | several | - | SLC10A1 | -
Glycoside-Pentoside-Hexuronide (Gph):Cation Symporter Tcdb:2.A.28.1.1 | 2 Sodium [extracellular space] + Lithocholic acid glycine conjugate [extracellular space] -> 2 Sodium [cytosol] + Lithocholic acid glycine conjugate [cytosol] | several | - | SLC10A1 | -
Glycoside-Pentoside-Hexuronide (Gph):Cation Symporter Tcdb:2.A.28.1.1 | 2 Sodium [extracellular space] + Tauroursodeoxycholate [extracellular space] -> 2 Sodium [cytosol] + Tauroursodeoxycholate [cytosol] | several | - | SLC10A1 | -
Glycoside-Pentoside-Hexuronide (Gph):Cation Symporter Tcdb:2.A.28.1.1 | 2 Sodium [extracellular space] + Glycoursodeoxycholic acid [extracellular space] -> 2 Sodium [cytosol] + Glycoursodeoxycholic acid [cytosol] | several | - | SLC10A1 | -
Glycoside-Pentoside-Hexuronide (Gph):Cation Symporter Tcdb:2.A.28.1.1 | 2 Sodium [extracellular space] + Sulfochenodeoxycholate [extracellular space] -> 2 Sodium [cytosol] + Sulfochenodeoxycholate [cytosol] | several | - | SLC10A1 | -
Nucleobase:Cation Symporter-2 (Ncs2) Tcdb:2.A.40.6.1 | 2 Sodium [extracellular space] + Ascorbic acid [extracellular space] -> 2 Sodium [cytosol] + Ascorbic acid [cytosol] | several | - | SLC23A1 | -
Concentrative Nucleoside Transporter (Cnt) Tcdb:2.A.41.2.3 | Sodium [extracellular space] + Deoxyuridine [extracellular space] -> Sodium [cytosol] + Deoxyuridine [cytosol] | several | - | SLC28A1 or SLC28A3 | -
Concentrative Nucleoside Transporter (Cnt) Tcdb:2.A.41.2.4 | Sodium [extracellular space] + Deoxyinosine [extracellular space] -> Sodium [cytosol] + Deoxyinosine [cytosol] | several | - | SLC28A2 or SLC28A3 | -
Phosphate Transport In/Out via Na+ Symporter | 1.5 Sodium [extracellular space] + Phosphate [extracellular space] <-> 1.5 Sodium [cytosol] + Phosphate [cytosol] | several | - | SLC20A1 or SLC20A2 | -
Phosphate Transport In/Out via Two Na+ Symporter | 2 Sodium [extracellular space] + Phosphate [extracellular space] <-> 2 Sodium [cytosol] + Phosphate [cytosol] | several | - | SLC34A3 | -
Transport of L-Ascorbate by Svct1 Or Svct2 Transporter | H2O [cytosol] + 2 Sodium [extracellular space] + ATP [cytosol] + Ascorbic acid [extracellular space] -> Hydrogen Ion [cytosol] + 2 Sodium [cytosol] + ADP [cytosol] + Phosphate [cytosol] + Ascorbic acid [cytosol] | several | - | SLC23A1 or SLC23A2 | -
Transport of D-Galactose from Extracellular Space to Cytosol of Mucosal Cells in Small Intestine | H2O [cytosol] + 2 Sodium [extracellular space] + ATP [cytosol] + D-Galactose [extracellular space] -> Hydrogen Ion [cytosol] + 2 Sodium [cytosol] + ADP [cytosol] + Phosphate [cytosol] + D-Galactose [cytosol] | several | - | SLC5A1 | -
Uptake of Linoleic Acid | ATP [cytosol] + CoA [cytosol] + Linoleic acid [extracellular space] -> Pyrophosphate [cytosol] + AMP [cytosol] + Linoleoyl-CoA [cytosol] | several | - | SLC27A4 | -
Adenosine Transport (1:2 Na/Adn Symport) | 2 Sodium [extracellular space] + Adenosine [extracellular space] -> 2 Sodium [cytosol] + Adenosine [cytosol] | several | - | SLC28A3 | -
Biotin Transport via Sodium Symport | H2O [cytosol] + 2 Sodium [extracellular space] + ATP [cytosol] + Biotin [extracellular space] -> Hydrogen Ion [cytosol] + 2 Sodium [cytosol] + ADP [cytosol] + Phosphate [cytosol] + Biotin [cytosol] | several | - | SLC5A6 | -
Hydrolysis of Cholesterol Ester by Cholesterol Esterase | H2O + Cholesterol Ester -> Hydrogen Ion + R Total + Cholesterol | extracellular space | 3.1.1.13 | LIPA | -
Rtotal Transport | R Total [extracellular space] <-> R Total [cytosol] | several | - | - | -
Uptake of Rtotal | ATP [cytosol] + CoA [cytosol] + R Total [extracellular space] -> Pyrophosphate [cytosol] + AMP [cytosol] + R Total Coenzyme A [cytosol] | several | - | SLC27A4 | -
Vesicular Transport | Cholesterol [extracellular space] <-> Cholesterol [cytosol] | several | - | - | -
Cholesterol Efflux (ATP Depedent) | H2O [cytosol] + ATP [cytosol] + Cholesterol [cytosol] -> Hydrogen Ion [cytosol] + ADP [cytosol] + Phosphate [cytosol] + Cholesterol [extracellular space] | several | - | STARD3 | -
Cytidine Transport (1:2 Na/Cytd Symport) | 2 Sodium [extracellular space] + Cytidine [extracellular space] -> 2 Sodium [cytosol] + Cytidine [cytosol] | several | - | SLC28A3 | -